SRR9205961.asm1 (Gibbons-Lab/2021_microbiome_course_data): Reactions with no subsystem
Organism: an organism or community that the file does not name
27 reactions and 21 genes.

1. Aryl alcohol dehydrogenase (AALDH)
   NADH + Phenylacetaldehyde <-> NAD+ + Phenylethyl alcohol  (cytosol)

2. Phosphoribosylaminoimidazole carboxylase (AIRCra)
   5-amino-1-(5-phospho-D-ribosyl)imidazole + ATP + CO2 + H2O -> 5-Carboxyamino-1-(5-phospho-D-ribosyl)imidazole + ADP + 2 H+ + Phosphate  (cytosol)
   Genes: k141_1_21

3. Phosphoribosylaminoimidazole carboxymutase (AIRCrb)
   5-Carboxyamino-1-(5-phospho-D-ribosyl)imidazole -> 5-amino-1-(5-phospho-D-ribosyl)imidazole-4-carboxylate  (cytosol)
   Genes: k141_1_22

4. L-alanine dehydrogenase (ALAD_L2)
   2 H+ + NADH + Ammonia + Pyruvate -> L-Alanine + H2O + NAD+  (cytosol)
   Genes: k141_47_60

5. Biomass reaction (Growth)
   0.000223 10-Formyltetrahydrofolate + 0.513689 L-Alanine + 0.000223 S-Adenosyl-L-methionine + 0.295792 L-Arginine + 0.241055 L-Asparagine + 0.241055 L-Aspartate + 54.1248 ATP + 0.005205 Calcium + 0.005205 Chloride + 0.000576 CoA + 0.0001 Co2+ + 0.133508 CTP + 0.000709 Copper + 0.09158 L-Cysteine + 0.026166 DATP + 0.027017 DCTP + 0.027017 DGTP + 0.026166 DTTP + 0.000223 FAD + 0.006715 Fe2+ + 0.007808 Iron (Fe3+) + 0.26316 L-Glutamine + 0.26316 L-Glutamate + 0.612638 Glycine + 0.215096 GTP + 48.6015 H2O + 0.094738 L-Histidine + 0.290529 L-Isoleucine + 0.195193 Potassium + 0.450531 L-Leucine + 0.343161 L-Lysine + 0.153686 L-Methionine + 0.008675 Magnesium + 0.000223 5,10-Methylenetetrahydrofolate + 0.000691 Manganese + 0.0001 Menaquinol 8 + 0.001831 NAD+ + 0.000447 NADP+ + 0.185265 L-Phenylalanine + 0.221055 L-Proline + 0.000223 Pyridoxal 5'-phosphate + 0.000223 Riboflavin C17H20N4O6 + 0.215792 L-Serine + 0.004338 Sulfate + 0.000223 5,6,7,8-Tetrahydrofolate + 0.000223 Thiamine diphosphate + 0.253687 L-Threonine + 0.056843 L-Tryptophan + 0.137896 L-Tyrosine + 0.1 Undecaprenyl-diphospho-N-acetylmuramoyl-(N-acetylglucosamine)-L-ala-D-glu-meso-2,6-diaminopimeloyl-D-ala-D-ala + 0.144104 UTP + 0.423162 L-Valine + 0.000341 Zinc -> 53.95 ADP + 53.95 H+ + 53.9457 Phosphate + 0.773903 Diphosphate  (cytosol)

6. L-aspartate oxidase (deaminating; oxaloacetate) (ASPO5_2)
   L-Aspartate + H2O + O2 -> Hydrogen peroxide + H+ + Ammonia + Oxaloacetate  (cytosol)
   Genes: k141_62_375

7. Catalase  periplasm (CATpp)
   2 Hydrogen peroxide -> 2 H2O + O2  (periplasm)
   Genes: k141_65_54

8. CTP synthase (NH3) (CTPS1_2)
   ATP + Ammonia + UTP -> ADP + CTP + H+ + Phosphate  (cytosol)
   Genes: k141_9_67

9. FGFT
   N2-Formyl-N1-(5-phospho-D-ribosyl)glycinamide + 2 H+ + 5,6,7,8-Tetrahydrofolate -> N1-(5-Phospho-D-ribosyl)glycinamide + H2O + 5,10-Methenyltetrahydrofolate  (cytosol)
   Genes: k141_1_16 or k141_45_37

10. Fumarate reductase NADH (FRDx)
   Fumarate + H+ + NADH -> NAD+ + Succinate  (cytosol)
   Genes: k141_1_105

11. Aldose 1 epimerase (GALM)
   D-Galactose <-> Alpha D galactose  (cytosol)
   Genes: k141_65_36

12. Galactokinase (GALK2)
   Alpha D galactose + ATP -> ADP + Alpha-D-Galactose 1-phosphate + H+  (cytosol)
   Genes: k141_37_160

13. Glutamine synthetase (GLNS_1)
   ATP + L-Glutamate + Ammonia -> ADP + L-Glutamine + Phosphate  (cytosol)
   Genes: k141_37_56

14. Glutamyl tRNA synthetase (GLUTRS_2)
   ATP + L-Glutamate + TRNA (Glu) -> AMP + L-Glutamyl-tRNA(Glu) + Diphosphate  (cytosol)
   Genes: k141_65_35

15. Glycine oxidoreductase (NADH) (GOR1)
   Glyoxylate + 2 H+ + NADH + Ammonia -> Glycine + H2O + NAD+  (cytosol)
   Genes: k141_47_60

16. Histidinol dehydrogenase (HISTDa_1)
   L-Histidinol + NAD+ -> 2 H+ + L-Histidinal + NADH  (cytosol)
   Genes: k141_30_29

17. Histidinal dehydrogenase (HISTDb_1)
   H2O + L-Histidinal + NAD+ -> H+ + L-Histidine + NADH  (cytosol)
   Genes: k141_30_29

18. 2C-methyl-D-erythritol 2,4 cyclodiphosphate dehydratase (FRDX) (MECDPDH3_syn)
   2-C-methyl-D-erythritol 2,4-cyclodiphosphate + 2 Reduced ferredoxin + H+ -> 2 Oxidized ferredoxin + 1-hydroxy-2-methyl-2-(E)-butenyl 4-diphosphate + H2O  (cytosol)
   Genes: k141_62_126

19. NADH peroxidase (NADHPO), EC 1.11.1.1
   Hydrogen peroxide + H+ + NADH -> 2 H2O + NAD+  (cytosol)
   Genes: k141_62_120 and k141_62_121

20. NADH oxidase (NOX), EC 1.6.3.1, 1.6.3.3
   H+ + NADH + O2 -> Hydrogen peroxide + NAD+  (cytosol)
   Genes: k141_47_44

21. PDC
   2-(alpha-Hydroxyethyl)thiamine diphosphate <-> Acetaldehyde + Thiamine diphosphate  (cytosol)

22. Pyruvate acetaldehydetransferase (decarboxylating) (ACLSa_1)
   2 H+ + Pyruvate + Thiamine diphosphate -> 2-(alpha-Hydroxyethyl)thiamine diphosphate + CO2  (cytosol)
   Genes: k141_18_32

23. 2-aceto-2-hydroxybutanoate synthase (ACHBS2)
   2-(alpha-Hydroxyethyl)thiamine diphosphate + 2-Oxobutanoate -> (S)-2-Aceto-2-hydroxybutanoate + H+ + Thiamine diphosphate  (cytosol)
   Genes: k141_18_32

24. Acetolactate synthase (ACLSb_1)
   2-(alpha-Hydroxyethyl)thiamine diphosphate + Pyruvate -> (S)-2-Acetolactate + H+ + Thiamine diphosphate  (cytosol)
   Genes: k141_18_32

25. Phosphonate hydrogenase (periplasm) (PPTHpp)
   H2O + Phosphonate -> Hydrogen + Phosphate  (periplasm)
   Genes: k141_65_29

26. Prenyl transferase (PREN)
   Farnesyl diphosphate + 4 Isopentenyl diphosphate -> All-trans-Heptaprenyl diphosphate + 4 Diphosphate  (cytosol)
   Genes: k141_61_195

27. Urease (UREA_1)
   H2O + Urea -> CO2 + 2 Ammonia  (cytosol)